One subsystem of universal_model_io (krotlkpt/D_glgC_FBA), a genome-scale metabolic model of an organism or community that the file does not name: 25 reactions.
The model file names no subsystems; reactions are grouped by the subsystem or pathway that their identifiers have in BiGG, VMH, KEGG or MetaCyc, so a group may be only a fragment of its pathway.

reaction | equation | compartment | EC | gene rule | PMID
Xanthine oxidase | H2O + Hypoxanthine + O2 -> Hydrogen peroxide + Xanthine | peroxisome | 1.17.3.2 | - | -
Xanthine dehydrogenase, peroxisomal | H2O + NAD+ + Xanthine -> H+ + NADH + Urate C5H4N4O3 | peroxisome | 1.17.1.4 | - | -
Urate oxidase | H2O + O2 + Urate C5H4N4O3 -> 5-Hydroxyisourate + Hydrogen peroxide | peroxisome | 1.7.3.3 | - | -
Xanthine  oxidase,peroxisomal | H2O + O2 + Xanthine -> Hydrogen peroxide + Urate C5H4N4O3 | peroxisome | 1.17.3.2 | - | -
RE2888 | Hydrogen peroxide + Urate C5H4N4O3 -> Alloxan + Urea CH4N2O | extracellular space | - | - | -
RE2888 | Hydrogen peroxide + Urate C5H4N4O3 -> Alloxan + Urea CH4N2O | nucleus | - | - | -
Xanthine oxidase (hypoxanthine) | H2O + Hypoxanthine + O2 -> Hydrogen peroxide + Xanthine | cytosol | 1.17.3.2 | - | -
Xanthine  oxidase | H2O + O2 + Xanthine -> Hydrogen peroxide + Urate C5H4N4O3 | cytosol | 1.17.3.2 | - | -
Peroxidase | Hydrogen peroxide + Urate C5H4N4O3 -> Alloxan + 2 H+ + Urea CH4N2O | cytosol | - | - | -
Urate:Oxygen Oxidoreductase | H2O + O2 + Urate C5H4N4O3 -> 5-Hydroxyisourate + Hydrogen peroxide | cytosol | - | - | -
5-hydroxyisourate amidohydrolase | 5-Hydroxyisourate + H2O -> H+ + 5-Hydroxy-2-oxo-4-ureido-2,5-dihydro-1H-imidazole-5-carboxylate | cytosol | 3.5.2.17 | - | -
2-oxo-4-hydroxy-4-carboxy-5-ureidoimidazoline decarboxylase | H+ + 5-Hydroxy-2-oxo-4-ureido-2,5-dihydro-1H-imidazole-5-carboxylate -> Allantoin + CO2 | cytosol | - | - | -
RE3352C | 5-Hydroxyisourate + H2O -> Allantoin + CO2 | cytosol | - | - | -
RE2888 | Hydrogen peroxide + Urate C5H4N4O3 -> Alloxan + Urea CH4N2O | cytosol | - | - | -
Facilitated diffusion | Adenosine [cytosol] + Inosine [extracellular space] -> Adenosine [extracellular space] + Inosine [cytosol] | several | - | - | -
ITP Diphosphohydrolase | H2O + ITP C10H11N4O14P3 -> H+ + IDP C10H11N4O11P2 + Phosphate | extracellular space | - | - | -
RE2605C | Urate Radical + L-Ascorbate -> Monodehydroascorbate + Urate C5H4N4O3 | cytosol | - | - | -
HMR 6607 | Urate Radical + H2O -> Hydroxide ion HO + Urate C5H4N4O3 | cytosol | - | - | -
Pyrophosphate phosphohydrolase EC:3.6.1.1 | H2O + Diphosphate -> H+ + 2 Phosphate | peroxisome | 3.6.1.1 | - | -
Adenosine 5-monophosphate phosphohydrolase Purine metabolism EC:3.1.3.5 | AMP C10H12N5O7P + H2O -> Adenosine + Phosphate | mitochondrion | 3.1.3.5 | - | -
AMP:pyrophosphate phosphoribosyltransferase Purine metabolism EC:2.4.2.7 | AMP C10H12N5O7P + Diphosphate -> Adenine + 5-Phospho-alpha-D-ribose 1-diphosphate | extracellular space | 2.4.2.7, 2.4.2.8 | - | -
Mitochondrial Carrier (MC) TCDB:2.A.29.20.1 | AMP C10H12N5O7P [peroxisome] + ATP C10H12N5O13P3 [cytosol] -> AMP C10H12N5O7P [cytosol] + ATP C10H12N5O13P3 [peroxisome] | several | - | - | -
Facilitated diffusion | ATP C10H12N5O13P3 [cytosol] + Phosphate [mitochondrion] -> ATP C10H12N5O13P3 [mitochondrion] + Phosphate [cytosol] | several | - | - | -
Utilized transport | ADP C10H12N5O10P2 [cytosol] + ATP C10H12N5O13P3 [peroxisome] -> ADP C10H12N5O10P2 [peroxisome] + ATP C10H12N5O13P3 [cytosol] | several | 2.7.4.6 | - | -
Postulated Transport Reaction | ADP C10H12N5O10P2 [compartment l] + ATP C10H12N5O13P3 [cytosol] -> ADP C10H12N5O10P2 [cytosol] + ATP C10H12N5O13P3 [compartment l] | several | - | - | -

Subsystem: Purine catabolism